A KEGG organism pathway
Organism: Acinetobacter baumannii TYTH-1 (Prokaryotes > Bacteria > other Gammaproteobacteria > Acinetobacter) (part 1 of 2)
The steps and any description are KEGG's general ones. This genome's genes are matched to them by orthology.

## Reaction sequence 1
Step 1: L-Glutamate => L-Glutamyl-tRNA(Glu). tRNA(Glu) + L-Glutamate + ATP <=> L-Glutamyl-tRNA(Glu) + Diphosphate + AMP (R05578, EC 6.1.1.17). Catalysed by glutamyl-tRNA synthetase: M3Q_3635.
Step 2: L-Glutamyl-tRNA(Glu) => (S)-4-Amino-5-oxopentanoate. L-Glutamyl-tRNA(Glu) + NADPH + H+ <=> (S)-4-Amino-5-oxopentanoate + tRNA(Glu) + NADP+ (R04109, EC 1.2.1.70). Catalysed by glutamyl-tRNA reductase: M3Q_1037.
Step 3: (S)-4-Amino-5-oxopentanoate => 5-Aminolevulinate. 5-Aminolevulinate <=> (S)-4-Amino-5-oxopentanoate (R02272, EC 5.4.3.8). Catalysed by glutamate-1-semialdehyde 2,1-aminomutase: M3Q_2976.
Step 4: 5-Aminolevulinate => Porphobilinogen. 2 5-Aminolevulinate <=> Porphobilinogen + 2 H2O (R00036, EC 4.2.1.24). Catalysed by porphobilinogen synthase: M3Q_1102.
Step 5: Porphobilinogen => Hydroxymethylbilane. 4 Porphobilinogen + H2O <=> Hydroxymethylbilane + 4 Ammonia (R00084, EC 2.5.1.61). Catalysed by hydroxymethylbilane synthase: M3Q_527.
Step 6: Hydroxymethylbilane => Uroporphyrinogen III. Hydroxymethylbilane <=> Uroporphyrinogen III + H2O (R03165, EC 4.2.1.75). Catalysed by uroporphyrinogen-III synthase: M3Q_528.
Step 7: Uroporphyrinogen III => Coproporphyrinogen III. Uroporphyrinogen III <=> Coproporphyrinogen III + 4 CO2 (R03197, EC 4.1.1.37). Catalysed by uroporphyrinogen decarboxylase: M3Q_2835.
Step 8: Coproporphyrinogen III => Protoporphyrinogen IX. Coproporphyrinogen III + Oxygen <=> Protoporphyrinogen IX + 2 CO2 + 2 H2O (R03220, EC 1.3.3.3). Catalysed by coproporphyrinogen III oxidase: M3Q_3538.
Step 9: Protoporphyrinogen IX => Protoporphyrin. Protoporphyrinogen IX + 3 Acceptor <=> Protoporphyrin + 3 Reduced acceptor (R12605, EC 1.3.99.-). Catalysed by protoporphyrinogen IX oxidase: M3Q_1058.
Step 10: Protoporphyrin => Heme. Protoporphyrin + Fe2+ <=> Heme + 2 H+ (R00310, EC 4.98.1.1). Catalysed by protoporphyrin/coproporphyrin ferrochelatase: M3Q_636.

## Reaction sequence 2
Step 1: Malonyl-[acyl-carrier protein] => Malonyl-[acp] methyl ester. S-Adenosyl-L-methionine + Malonyl-[acyl-carrier protein] <=> S-Adenosyl-L-homocysteine + Malonyl-[acp] methyl ester (R09543, EC 2.1.1.197). Catalysed by malonyl-CoA O-methyltransferase: M3Q_1012.
Step 2: Malonyl-[acp] methyl ester => 3-Ketoglutaryl-[acp] methyl ester. Malonyl-[acp] methyl ester + Malonyl-[acyl-carrier protein] <=> 3-Ketoglutaryl-[acp] methyl ester + CO2 + Acyl-carrier protein (R10115, EC 2.3.1.179, 2.3.1.41). Catalysed by 3-oxoacyl-[acyl-carrier-protein] synthase I: M3Q_1059, M3Q_318, M3Q_775; 3-oxoacyl-[acyl-carrier-protein] synthase II: M3Q_778.
Step 3: 3-Ketoglutaryl-[acp] methyl ester => 3-Hydroxyglutaryl-[acp] methyl ester. 3-Ketoglutaryl-[acp] methyl ester + NADPH + H+ <=> 3-Hydroxyglutaryl-[acp] methyl ester + NADP+ (R10116, EC 1.1.1.100). Catalysed by 3-oxoacyl-[acyl-carrier protein] reductase: M3Q_1022, M3Q_1805, M3Q_2318, M3Q_2504, M3Q_777.
Step 4: 3-Hydroxyglutaryl-[acp] methyl ester => Enoylglutaryl-[acp] methyl ester. 3-Hydroxyglutaryl-[acp] methyl ester <=> Enoylglutaryl-[acp] methyl ester + H2O (R10117, EC 4.2.1.59). Catalysed by 3-hydroxyacyl-[acyl-carrier-protein] dehydratase: M3Q_2435.
Step 5: Enoylglutaryl-[acp] methyl ester => Glutaryl-[acp] methyl ester. Enoylglutaryl-[acp] methyl ester + NADPH + H+ <=> Glutaryl-[acp] methyl ester + NADP+ (R10118, EC 1.3.1.10). Catalysed by enoyl-[acyl-carrier protein] reductase I: M3Q_787.
Step 6: Glutaryl-[acp] methyl ester => 3-Ketopimeloyl-[acp] methyl ester. Glutaryl-[acp] methyl ester + Malonyl-[acyl-carrier protein] <=> 3-Ketopimeloyl-[acp] methyl ester + CO2 + Acyl-carrier protein (R10119, EC 2.3.1.179, 2.3.1.41). Catalysed by 3-oxoacyl-[acyl-carrier-protein] synthase I: M3Q_1059, M3Q_318, M3Q_775; 3-oxoacyl-[acyl-carrier-protein] synthase II: M3Q_778.
Step 7: 3-Ketopimeloyl-[acp] methyl ester => 3-Hydroxypimeloyl-[acp] methyl ester. 3-Ketopimeloyl-[acp] methyl ester + NADPH + H+ <=> 3-Hydroxypimeloyl-[acp] methyl ester + NADP+ (R10120, EC 1.1.1.100). Catalysed by 3-oxoacyl-[acyl-carrier protein] reductase: M3Q_1022, M3Q_1805, M3Q_2318, M3Q_2504, M3Q_777.
Step 8: 3-Hydroxypimeloyl-[acp] methyl ester => Enoylpimeloyl-[acp] methyl ester. 3-Hydroxypimeloyl-[acp] methyl ester <=> Enoylpimeloyl-[acp] methyl ester + H2O (R10121, EC 4.2.1.59). Catalysed by 3-hydroxyacyl-[acyl-carrier-protein] dehydratase: M3Q_2435.
Step 9: Enoylpimeloyl-[acp] methyl ester => Pimeloyl-[acyl-carrier protein] methyl ester. Enoylpimeloyl-[acp] methyl ester + NADPH + H+ <=> Pimeloyl-[acyl-carrier protein] methyl ester + NADP+ (R10122, EC 1.3.1.10). Catalysed by enoyl-[acyl-carrier protein] reductase I: M3Q_787.
Step 10: Pimeloyl-[acyl-carrier protein] methyl ester => Pimeloyl-[acyl-carrier protein]. Pimeloyl-[acyl-carrier protein] methyl ester + H2O <=> Pimeloyl-[acyl-carrier protein] + Methanol (R09725, EC 3.1.1.85). Catalysed by pimeloyl-[acyl-carrier protein] methyl ester esterase: M3Q_1009.

## Reaction sequence 3
Step 1: L-Glutamyl-tRNA(Glu) => (S)-4-Amino-5-oxopentanoate. Reaction R04109 (M3Q_1037), as in step 2 of reaction sequence 1.
Step 2: (S)-4-Amino-5-oxopentanoate => 5-Aminolevulinate. Reaction R02272 (M3Q_2976), as in step 3 of reaction sequence 1.
Step 3: 5-Aminolevulinate => Porphobilinogen. Reaction R00036 (M3Q_1102), as in step 4 of reaction sequence 1.
Step 4: Porphobilinogen => Hydroxymethylbilane. Reaction R00084 (M3Q_527), as in step 5 of reaction sequence 1.
Step 5: Hydroxymethylbilane => Uroporphyrinogen III. Reaction R03165 (M3Q_528), as in step 6 of reaction sequence 1.
Step 6: Uroporphyrinogen III => Precorrin 2. 2 S-Adenosyl-L-methionine + Uroporphyrinogen III <=> 2 S-Adenosyl-L-homocysteine + Precorrin 2 (R03194, EC 2.1.1.107). Catalysed by uroporphyrin-III C-methyltransferase / precorrin-2 dehydrogenase / sirohydrochlorin ferrochelatase: M3Q_3208.
Step 7: Precorrin 2 => Sirohydrochlorin. Precorrin 2 + NAD+ <=> Sirohydrochlorin + NADH + H+ (R03947, EC 1.3.1.76). Catalysed by uroporphyrin-III C-methyltransferase / precorrin-2 dehydrogenase / sirohydrochlorin ferrochelatase: M3Q_3208.
Step 8: Sirohydrochlorin => Siroheme. Siroheme + 2 H+ <=> Fe2+ + Sirohydrochlorin (R02864, EC 4.99.1.4). Catalysed by uroporphyrin-III C-methyltransferase / precorrin-2 dehydrogenase / sirohydrochlorin ferrochelatase: M3Q_3208.

## Reaction sequence 4 (genes listed for only part of it)
Step 1: GTP => Formamidopyrimidine nucleoside triphosphate. GTP + H2O <=> Formamidopyrimidine nucleoside triphosphate (R00428, EC 3.5.4.16). Catalysed by GTP cyclohydrolase IA: M3Q_2828.
Step 2: Formamidopyrimidine nucleoside triphosphate => 2,5-Diaminopyrimidine nucleoside triphosphate. Formamidopyrimidine nucleoside triphosphate + H2O <=> 2,5-Diaminopyrimidine nucleoside triphosphate + Formate (R05046, EC 3.5.4.16). Catalysed by GTP cyclohydrolase IA: M3Q_2828.
Step 3: 2,5-Diaminopyrimidine nucleoside triphosphate <=> 2,5-Diamino-6-(5'-triphosphoryl-3',4'-trihydroxy-2'-oxopentyl)-amino-4-oxopyrimidine (R05048, EC 3.5.4.16). Catalysed by GTP cyclohydrolase IA: M3Q_2828.
Step 4: 2,5-Diamino-6-(5'-triphosphoryl-3',4'-trihydroxy-2'-oxopentyl)-amino-4-oxopyrimidine => 7,8-Dihydroneopterin 3'-triphosphate. 7,8-Dihydroneopterin 3'-triphosphate + H2O <=> 2,5-Diamino-6-(5'-triphosphoryl-3',4'-trihydroxy-2'-oxopentyl)-amino-4-oxopyrimidine (R04639, EC 3.5.4.16). Catalysed by GTP cyclohydrolase IA: M3Q_2828.
Step 5: 7,8-Dihydroneopterin 3'-triphosphate => Dihydroneopterin phosphate. Reaction R04638. No gene is listed for this step.
Step 6: Dihydroneopterin phosphate => 7,8-Dihydroneopterin. Reaction R04621. No gene is listed for this step.
  Alternative to steps 5-6: 7,8-Dihydroneopterin 3'-triphosphate => 7,8-Dihydroneopterin. 7,8-Dihydroneopterin 3'-triphosphate + 3 H2O <=> 7,8-Dihydroneopterin + 3 Orthophosphate (R04620, EC 3.1.3.1). Catalysed by alkaline phosphatase D: M3Q_3151.
Step 7: 7,8-Dihydroneopterin => 6-(Hydroxymethyl)-7,8-dihydropterin. 7,8-Dihydroneopterin <=> Glycolaldehyde + 6-(Hydroxymethyl)-7,8-dihydropterin (R03504, EC 4.1.2.25). Catalysed by 7,8-dihydroneopterin aldolase/epimerase/oxygenase: M3Q_2591.
Step 8: 6-(Hydroxymethyl)-7,8-dihydropterin => 6-Hydroxymethyl-7,8-dihydropterin diphosphate. ATP + 6-(Hydroxymethyl)-7,8-dihydropterin <=> AMP + 6-Hydroxymethyl-7,8-dihydropterin diphosphate (R03503, EC 2.7.6.3). Catalysed by 2-amino-4-hydroxy-6-hydroxymethyldihydropteridine diphosphokinase: M3Q_2590, M3Q_832.
Step 9: From the product of step 7: 6-(Hydroxymethyl)-7,8-dihydropterin => Dihydropteroate. 6-(Hydroxymethyl)-7,8-dihydropterin + 4-Aminobenzoate <=> Dihydropteroate + H2O (R03066, EC 2.5.1.15). Catalysed by dihydropteroate synthase: M3Q_3154.
Step 10: From the product of step 8: 6-Hydroxymethyl-7,8-dihydropterin diphosphate => Dihydropteroate. 6-Hydroxymethyl-7,8-dihydropterin diphosphate + 4-Aminobenzoate <=> Diphosphate + Dihydropteroate (R03067, EC 2.5.1.15). Catalysed by dihydropteroate synthase: M3Q_3154.
Step 11: Dihydropteroate => Dihydrofolate. ATP + Dihydropteroate + L-Glutamate <=> ADP + Orthophosphate + Dihydrofolate (R02237, EC 6.3.2.12, 6.3.2.17). Catalysed by dihydrofolate synthase / folylpolyglutamate synthase: M3Q_3353.
Step 12: Dihydrofolate <=> Tetrahydrofolate. Tetrahydrofolate + NAD+ <=> Dihydrofolate + NADH + H+ (R00936, EC 1.5.1.3). Catalysed by dihydrofolate reductase: M3Q_712. Alternatively: Tetrahydrofolate + NADP+ <=> Dihydrofolate + NADPH + H+ (R00939, EC 1.5.1.3). Catalysed by dihydrofolate reductase: M3Q_712.

## Reaction sequence 5
Step 1: UMP <=> UDP. ATP + UMP <=> ADP + UDP (R00158, EC 2.7.4.22). Catalysed by uridylate kinase: M3Q_2444.
Step 2: UDP <=> UTP. ATP + UDP <=> ADP + UTP (R00156, EC 2.7.4.6). Catalysed by nucleoside-diphosphate kinase: M3Q_752.
Step 3: UTP => CTP. ATP + UTP + Ammonia <=> ADP + Orthophosphate + CTP (R00571, EC 6.3.4.2). Catalysed by CTP synthase: M3Q_2356. Alternatively: ATP + UTP + L-Glutamine + H2O <=> ADP + Orthophosphate + CTP + L-Glutamate (R00573, EC 6.3.4.2). Catalysed by CTP synthase: M3Q_2356.
Step 4: CTP <=> CDP. ATP + CDP <=> ADP + CTP (R00570, EC 2.7.4.6). Catalysed by nucleoside-diphosphate kinase: M3Q_752.

## Reaction sequence 6
Step 1: Pantothenate => D-4'-Phosphopantothenate. ATP + Pantothenate <=> ADP + D-4'-Phosphopantothenate (R03018, EC 2.7.1.33). Catalysed by type III pantothenate kinase: M3Q_998.
Step 2: D-4'-Phosphopantothenate => (R)-4'-Phosphopantothenoyl-L-cysteine. CTP + D-4'-Phosphopantothenate + L-Cysteine <=> CMP + Diphosphate + (R)-4'-Phosphopantothenoyl-L-cysteine (R04231, EC 6.3.2.5). Catalysed by phosphopantothenoylcysteine decarboxylase / phosphopantothenate---cysteine ligase: M3Q_3402.
Step 3: (R)-4'-Phosphopantothenoyl-L-cysteine => Pantetheine 4'-phosphate. (R)-4'-Phosphopantothenoyl-L-cysteine <=> Pantetheine 4'-phosphate + CO2 (R03269, EC 4.1.1.36). Catalysed by phosphopantothenoylcysteine decarboxylase / phosphopantothenate---cysteine ligase: M3Q_3402.
Step 4: Pantetheine 4'-phosphate => Dephospho-CoA. ATP + Pantetheine 4'-phosphate <=> Diphosphate + Dephospho-CoA (R03035, EC 2.7.7.3). Catalysed by pantetheine-phosphate adenylyltransferase: M3Q_1044.
Step 5: Dephospho-CoA => CoA. ATP + Dephospho-CoA <=> ADP + CoA (R00130, EC 2.7.1.24). Catalysed by dephospho-CoA kinase: M3Q_586.

## Reaction sequence 7
Step 1: Pimeloyl-[acyl-carrier protein] => 8-Amino-7-oxononanoate. Pimeloyl-[acyl-carrier protein] + L-Alanine <=> 8-Amino-7-oxononanoate + Acyl-carrier protein + CO2 (R10124, EC 2.3.1.47). Catalysed by 8-amino-7-oxononanoate synthase: M3Q_1011.
Step 2: New starting compound: Pimeloyl-CoA => 8-Amino-7-oxononanoate. Pimeloyl-CoA + L-Alanine <=> 8-Amino-7-oxononanoate + CoA + CO2 (R03210, EC 2.3.1.47). Catalysed by 8-amino-7-oxononanoate synthase: M3Q_1011.
Step 3: 8-Amino-7-oxononanoate => 7,8-Diaminononanoate. S-Adenosyl-L-methionine + 8-Amino-7-oxononanoate <=> S-Adenosyl-4-methylthio-2-oxobutanoate + 7,8-Diaminononanoate (R03231, EC 2.6.1.62). Catalysed by adenosylmethionine---8-amino-7-oxononanoate aminotransferase: M3Q_1010.
Step 4: 7,8-Diaminononanoate => Dethiobiotin. ATP + 7,8-Diaminononanoate + CO2 <=> ADP + Orthophosphate + Dethiobiotin (R03182, EC 6.3.3.3). Catalysed by dethiobiotin synthetase: M3Q_1013.
Step 5: Dethiobiotin => Biotin. Dethiobiotin + Sulfur donor + 2 S-Adenosyl-L-methionine + 2 e- + 2 H+ <=> Biotin + 2 L-Methionine + 2 5'-Deoxyadenosine (R01078, EC 2.8.1.6). Catalysed by biotin synthase: M3Q_1906.

## Reaction sequence 8
Step 1: IMP => N6-(1,2-Dicarboxyethyl)-AMP. GTP + IMP + L-Aspartate <=> GDP + Orthophosphate + N6-(1,2-Dicarboxyethyl)-AMP (R01135, EC 6.3.4.4). Catalysed by adenylosuccinate synthase: M3Q_1534.
Step 2: N6-(1,2-Dicarboxyethyl)-AMP => AMP. N6-(1,2-Dicarboxyethyl)-AMP <=> Fumarate + AMP (R01083, EC 4.3.2.2). Catalysed by adenylosuccinate lyase: M3Q_2952.
Step 3: AMP => ADP. ATP + AMP <=> 2 ADP (R00127, EC 2.7.4.3). Catalysed by adenylate kinase: M3Q_1321.
Step 4: ADP => ATP. ATP + NDP <=> ADP + Nucleoside triphosphate (R00331, EC 2.7.4.6). Catalysed by nucleoside-diphosphate kinase: M3Q_752.

## Reaction sequence 9
Step 1: Octanoyl-[acp] => [Lipoyl-carrier protein E2]-N6-octanoyl-L-lysine. Octanoyl-[acp] + Lipoyl-carrier protein E2 <=> [Lipoyl-carrier protein E2]-N6-octanoyl-L-lysine + Acyl-carrier protein (R12427, EC 2.3.1.181). Catalysed by lipoyl(octanoyl) transferase: M3Q_3201.
Step 2: [Lipoyl-carrier protein E2]-N6-octanoyl-L-lysine => Enzyme N6-(dihydrolipoyl)lysine. [Lipoyl-carrier protein E2]-N6-octanoyl-L-lysine + [Fe-S] cluster scaffold protein carrying a [4Fe-4S]2+ cluster + 2 S-Adenosyl-L-methionine + 2 Reduced [2Fe-2S] ferredoxin + 8 H+ <=> Enzyme N6-(dihydrolipoyl)lysine + [Fe-S] cluster scaffold protein + 2 Hydrogen sulfide + 4 Fe2+ + 2 L-Methionine + 2 5'-Deoxyadenosine + 2 Oxidized [2Fe-2S] ferredoxin (R12423, EC 2.8.1.8). Catalysed by lipoyl synthase: M3Q_2085, M3Q_2798.
Step 3: From the substrate of step 1: Octanoyl-[acp] => [Glycine cleavage system H]-N6-octanoyl-L-lysine. Octanoyl-[acp] + Glycine cleavage system H <=> [Glycine cleavage system H]-N6-octanoyl-L-lysine + Acyl-carrier protein (R12428, EC 2.3.1.181). Catalysed by lipoyl(octanoyl) transferase: M3Q_3201.
Step 4: [Glycine cleavage system H]-N6-octanoyl-L-lysine => Dihydrolipoylprotein. [Glycine cleavage system H]-N6-octanoyl-L-lysine + [Fe-S] cluster scaffold protein carrying a [4Fe-4S]2+ cluster + 2 S-Adenosyl-L-methionine + 2 Reduced [2Fe-2S] ferredoxin + 8 H+ <=> Dihydrolipoylprotein + [Fe-S] cluster scaffold protein + 2 Hydrogen sulfide + 4 Fe2+ + 2 L-Methionine + 2 5'-Deoxyadenosine + 2 Oxidized [2Fe-2S] ferredoxin (R12424, EC 2.8.1.8). Catalysed by lipoyl synthase: M3Q_2085, M3Q_2798.

## Reaction sequence 10
Step 1: L-Glutamate => gamma-L-Glutamyl-L-cysteine. ATP + L-Glutamate + L-Cysteine <=> ADP + Orthophosphate + gamma-L-Glutamyl-L-cysteine (R00894, EC 6.3.2.2). Catalysed by glutamate---cysteine ligase: M3Q_114.
Step 2: gamma-L-Glutamyl-L-cysteine => Glutathione. ATP + gamma-L-Glutamyl-L-cysteine + Glycine <=> ADP + Orthophosphate + Glutathione (R00497, EC 6.3.2.3). Catalysed by glutathione synthase: M3Q_74.

## Reaction sequence 11 (genes listed for only part of it)
Step 1: GTP => 2,5-Diamino-6-(5-phospho-D-ribosylamino)pyrimidin-4(3H)-one. GTP + 4 H2O <=> Formate + 2,5-Diamino-6-(5-phospho-D-ribosylamino)pyrimidin-4(3H)-one + 2 Orthophosphate (R00425, EC 3.5.4.25). Catalysed by 3,4-dihydroxy 2-butanone 4-phosphate synthase / GTP cyclohydrolase II: M3Q_133.
Step 2: 2,5-Diamino-6-(5-phospho-D-ribosylamino)pyrimidin-4(3H)-one => 5-Amino-6-(5'-phosphoribosylamino)uracil. 2,5-Diamino-6-(5-phospho-D-ribosylamino)pyrimidin-4(3H)-one + H2O <=> 5-Amino-6-(5'-phosphoribosylamino)uracil + Ammonia (R03459, EC 3.5.4.26). Catalysed by diaminohydroxyphosphoribosylaminopyrimidine deaminase / 5-amino-6-(5-phosphoribosylamino)uracil reductase: M3Q_489.
Step 3: 5-Amino-6-(5'-phosphoribosylamino)uracil => 5-Amino-6-(5'-phospho-D-ribitylamino)uracil. 5-Amino-6-(5'-phospho-D-ribitylamino)uracil + NADP+ <=> 5-Amino-6-(5'-phosphoribosylamino)uracil + NADPH + H+ (R03458, EC 1.1.1.193). Catalysed by diaminohydroxyphosphoribosylaminopyrimidine deaminase / 5-amino-6-(5-phosphoribosylamino)uracil reductase: M3Q_489.
Step 4: 5-Amino-6-(5'-phospho-D-ribitylamino)uracil => 5-Amino-6-(1-D-ribitylamino)uracil. Reaction R07280. No gene is listed for this step.
Step 5: New starting compound: D-Ribulose 5-phosphate => L-3,4-Dihydroxybutan-2-one 4-phosphate. D-Ribulose 5-phosphate <=> L-3,4-Dihydroxybutan-2-one 4-phosphate + Formate (R07281, EC 4.1.99.12). Catalysed by 3,4-dihydroxy 2-butanone 4-phosphate synthase: M3Q_1027; 3,4-dihydroxy 2-butanone 4-phosphate synthase / GTP cyclohydrolase II: M3Q_133.
Step 6: 5-Amino-6-(1-D-ribitylamino)uracil + L-3,4-Dihydroxybutan-2-one 4-phosphate => 6,7-Dimethyl-8-(D-ribityl)lumazine. 5-Amino-6-(1-D-ribitylamino)uracil + L-3,4-Dihydroxybutan-2-one 4-phosphate <=> 6,7-Dimethyl-8-(D-ribityl)lumazine + 2 H2O + Orthophosphate (R04457, EC 2.5.1.78). Catalysed by 6,7-dimethyl-8-ribityllumazine synthase: M3Q_134.
Step 7: 6,7-Dimethyl-8-(D-ribityl)lumazine => Riboflavin. 2 6,7-Dimethyl-8-(D-ribityl)lumazine <=> Riboflavin + 5-Amino-6-(1-D-ribitylamino)uracil (R00066, EC 2.5.1.9). Catalysed by riboflavin synthase: M3Q_491.
Step 8: Riboflavin => FMN. ATP + Riboflavin <=> ADP + FMN (R00549, EC 2.7.1.26). Catalysed by riboflavin kinase / FMN adenylyltransferase: M3Q_253.
Step 9: FMN => FAD. ATP + FMN <=> Diphosphate + FAD (R00161, EC 2.7.7.2). Catalysed by riboflavin kinase / FMN adenylyltransferase: M3Q_253.

## Reaction sequence 12 (genes listed for only part of it)
Step 1: Chorismate <=> 4-Hydroxybenzoate. 4-Hydroxybenzoate + Pyruvate <=> Chorismate (R01302, EC 4.1.3.40). Catalysed by chorismate lyase: M3Q_2815.
Step 2: 4-Hydroxybenzoate + all-trans-Polyprenyl diphosphate => 4-Hydroxy-3-polyprenylbenzoate. all-trans-Polyprenyl diphosphate + 4-Hydroxybenzoate <=> 4-Hydroxy-3-polyprenylbenzoate + Diphosphate (R05000, EC 2.5.1.39). Catalysed by 4-hydroxybenzoate polyprenyltransferase: M3Q_2814.
Step 3: 4-Hydroxy-3-polyprenylbenzoate => 2-Polyprenylphenol. Reaction R04985. No gene is listed for this step.
Step 4: 2-Polyprenylphenol => 2-Polyprenyl-6-hydroxyphenol. 2-Polyprenylphenol + NADPH + H+ + Oxygen <=> 2-Polyprenyl-6-hydroxyphenol + NADP+ + H2O (R08768, EC 1.14.13.240). Catalysed by 2-polyprenylphenol 6-hydroxylase: M3Q_1463.
Step 5: 2-Polyprenyl-6-hydroxyphenol => 2-Polyprenyl-6-methoxyphenol. 2-Polyprenyl-6-hydroxyphenol + S-Adenosyl-L-methionine <=> 2-Polyprenyl-6-methoxyphenol + S-Adenosyl-L-homocysteine (R08769, EC 2.1.1.222). Catalysed by 2-polyprenyl-6-hydroxyphenyl methylase / 3-demethylubiquinone-9 3-methyltransferase: M3Q_267.
Step 6: 2-Polyprenyl-6-methoxyphenol => 2-Methoxy-6-all-trans-polyprenyl-1,4-benzoquinol. 2-Polyprenyl-6-methoxyphenol + Oxygen <=> 2-Methoxy-6-all-trans-polyprenyl-1,4-benzoquinol + H2O (R12658, EC 1.14.13.-). Catalysed by 2-octaprenyl-6-methoxyphenol hydroxylase: M3Q_1462.
Step 7: 2-Methoxy-6-all-trans-polyprenyl-1,4-benzoquinol => 5-Methoxy-2-methyl-3-(all-trans-polyprenyl)benzene-1,4-diol. S-Adenosyl-L-methionine + 2-Methoxy-6-all-trans-polyprenyl-1,4-benzoquinol <=> S-Adenosyl-L-homocysteine + 5-Methoxy-2-methyl-3-(all-trans-polyprenyl)benzene-1,4-diol (R09737, EC 2.1.1.201). Catalysed by demethylmenaquinone methyltransferase / 2-methoxy-6-polyprenyl-1,4-benzoquinol methylase: M3Q_608.

This pathway is Biosynthesis of cofactors - Acinetobacter baumannii TYTH-1.
KEGG pathway abh01240
Class: Pathway map
